Path2Models BMID000000140630: Butirosin and neomycin biosynthesis
Organism: Streptococcus pyogenes MGAS15252
1 reaction and 1 gene.
The model assigns no subsystems; reactions are grouped by the KEGG pathway of their KEGG reaction, so a group may be only a fragment of its pathway. Arrows are two-way because the pipeline did not curate directions.

- H(+) + beta-D-glucose 6-phosphate(2-) + ADP <-> ATP + D-glucopyranose in the intracellular. ATP:D-glucose 6-phosphotransferase (EC 2.7.1.1, 2.7.1.2), encoded by MGAS15252_1141.